Cardiolipin Biosynthesis CL(10:0/12:0/16:0/26:0) (PW003814)

Organism: Saccharomyces cerevisiae S288C
Source: YMDB

Proteins:
Probable 1-acyl-sn-glycerol-3-phosphate acyltransferase (SLC1, YDL052C, P33333); Glycerol-3-phosphate O-acyltransferase 1 (GPT1, YBL011W, P32784); Glycerol-3-phosphate O-acyltransferase 2 (GPT2, YKR067W, P36148); Lysophospholipid acyltransferase (ALE1, YOR175C, Q08548); CDP-diacylglycerol--glycerol-3-phosphate 3-phosphatidyltransferase (PGS1, YCL004W, P25578); Phosphatidate cytidylyltransferase (CDS1, YBR029C, P38221); Cardiolipin synthase (CRD1, YDL142C, Q07560); Lipase 5 (TGL5, YOR081C, Q12043); Lipase 4 (TGL4, YKR089C, P36165); Phosphatidylglycerophosphatase GEP4, mitochondrial (GEP4, YHR100C, P38812); Taz1p (N1NWI7); Cld1p (N1P9W4); Mitochondrial distribution and morphology protein 35 (MDM35, YKL053C-A, O60200); Mitochondrial distribution and morphology protein 10 (MDM10, YAL010C, P18409); Maintenance of mitochondrial morphology protein 1 (MMM1, YLL006W, P41800); Mitochondrial distribution and morphology protein 34 (MDM34, YGL219C, P53083); Phosphatidate cytidylyltransferase, mitochondrial (TAM41, YGR046W, P53230); Protein UPS1, mitochondrial (UPS1, YLR193C, Q05776); Lysophosphatidic acid:oleoyl-CoA acyltransferase 1 (LOA1, YPR139C, Q06508); Mitochondrial distribution and morphology protein 12 (MDM12, YOL009C, Q92328)

Metabolites:
Coenzyme A; Glycerol 3-phosphate; Pyrophosphate; LPA(16:0/0:0); Cytidine triphosphate; Palmityl-CoA; Dihydroxyacetone phosphate; Cytidine monophosphate; NADPH; NADP; hexadec-2-enoyl-CoA; palmitoyl-CoA; hydron; water; phosphate; PA(16:0/16:1(9Z)); CL(10:0/12:0/16:0/26:0); 1-MLCL(0:0/12:0/16:0/26:0); 2-MLCL(12:0/16:0/26:0/0:0); CDP-DG(10:0/12:0); CDP-DG(16:0/26:0); PA(10:0/12:0); PGP(16:0/16:0); PG(16:0/16:0); Glycerone phosphate

Reactions of these enzymes among the pathway's metabolites:
1. PA(10:0/12:0) + Hydrogen Ion + Cytidine triphosphate => Pyrophosphate + CDP-DG(10:0/12:0); enzyme: Phosphatidate cytidylyltransferase (CDS1), Phosphatidate cytidylyltransferase, mitochondrial (TAM41)
2. CDP-DG(10:0/12:0) + Glycerol 3-phosphate => PGP(16:0/16:0) + Hydrogen Ion + Cytidine monophosphate; enzyme: CDP-diacylglycerol--glycerol-3-phosphate 3-phosphatidyltransferase (PGS1)
3. PGP(16:0/16:0) + water => phosphate + PG(16:0/16:0); enzyme: Phosphatidylglycerophosphatase GEP4, mitochondrial (GEP4)
4. PG(16:0/16:0) + CDP-DG(16:0/26:0) => Cytidine monophosphate + Hydrogen Ion + CL(10:0/12:0/16:0/26:0); enzyme: Cardiolipin synthase (CRD1)
5. CL(10:0/12:0/16:0/26:0) => 1-MLCL(0:0/12:0/16:0/26:0); enzyme: Cld1p (N1P9W4)
6. 2-MLCL(12:0/16:0/26:0/0:0) => CL(10:0/12:0/16:0/26:0); enzyme: Taz1p (N1NWI7)